Aflatoxin biosynthesis in Chlamydophila psittaci (strain ATCC VR-125 / 6BC)
Subsystem of Path2Models BMID000000142074, a genome-scale metabolic model of Chlamydophila psittaci (strain ATCC VR-125 / 6BC). It holds 1 reaction and 4 genes.
The model assigns no subsystems; reactions are grouped by the KEGG pathway of their KEGG reaction, so a group may be only a fragment of its pathway. Arrows are two-way because the pipeline did not curate directions.

1. Acetyl-CoA:carbon-dioxide ligase (ADP-forming), EC 6.4.1.2
   H(+) + malonyl-CoA(5-) + ADP + phosphate <-> acetyl-CoA(4-) + ATP + bicarbonate  (intracellular)
   Genes: accD [G5O_0377] or G5O_RS07060 [G5O_0408] or accB [G5O_0591] or accC [G5O_0592]
   KEGG R00742